Reactions with no subsystem in Campylobacter jejuni subsp. jejuni 00-2544
Subsystem of 1383068.3 (emmamglass/PATHGENN), a genome-scale metabolic model of Campylobacter jejuni subsp. jejuni 00-2544. It holds 91 reactions and 86 genes.
Identifiers like bbt:BBta_1068 are KEGG genes, often of other species, which seem to stand in for this genome's matching genes.

- (2Z,6Z,10Z,14Z,18Z,22Z,26Z,30Z,34E,38E)-3,7,11,15,19,23,27,31,35,39,43-undecamethyltetratetraconta-2,6,10,14,18,22,26,30,34,38,42-undecaen-1-yl phosphate + UDP-glucose <=> alpha-D-Glucopyranosyl-diphospho-ditrans,octacis-undecaprenol + UMP in the cytosol. UDP-glucose:ditrans,octacis-undecaprenyl-phosphate glucose phosphotransferase (EC 2.7.8.31), encoded by bbt:BBta_1068.
- tRNA uridine + C15812 + ATP <=> tRNA containing s2U + C15811 + PPi + AMP in the cytosol. [enzyme]-S-sulfanylcysteine:tRNA-uridine sulfurtransferase(ATP-hydrolysing) (EC 2.8.1.4), encoded by cje:Cj0053c or cje:Cj1633 or loki:Lokiarch_10700.
- 2 GTP <=> cdiGMP + 2 PPi + 2 H+ in the cytosol. Pled (EC 2.7.7.65), encoded by acaa:ACAN_0617 or tjr:TherJR_1765 or caby:Cabys_1654 or hmr:Hipma_0333 or lsd:EMK97_18055 or wen:wHa_01880 or gtl:EP073_05690 or slac:SKTS_23530 or paco:AACT_2886 or had:CDV25_03565 or dsf:UWK_03168 or swo:Swol_0600 or micg:GJV80_17860.
- H2O + cdiGMP <=> 5'-Phosphoguanylyl(3'->5')guanosine + H+ in the cytosol. Phosphodiesterase (Misleading) (EC 3.1.4.52), encoded by sks:FCN78_13890 or mad:HP15_p187g91 or psm:PSM_A1198 or amac:MASE_09290 or scot:HBA18_16695.
- H2O + 2 NAD + L-Histidinol <=> 2 NADH + 3 H+ + L-Histidine in the cytosol. Histidinol dehydrogenase (EC 1.1.1.23), encoded by cje:Cj1598 or tpi:TREPR_3204.
- 0.5 L-Alanine + 0.25 L-Arginine + 0.5 L-Asparagine + 0.5 L-Aspartate + 0.05 L-Cysteine + 0.25 L-Glutamine + 0.5 L-Glutamate + 0.5 Glycine + 0.05 L-Histidine + 0.5 L-Isoleucine + 0.5 L-Leucine + 0.5 L-Lysine + 0.25 L-Methionine + 0.5 L-Phenylalanine + 0.25 L-Proline + 0.5 L-Serine + 0.5 L-Threonine + 0.05 L-Tryptophan + 0.25 L-Tyrosine + 0.5 L-Valine + H2O + 20 ATP => Protein biosynthesis + 20 ADP + 20 Phosphate in the cytosol. Protein biosynthesis, no gene assigned.
- 0.4 Protein biosynthesis + 0.15 RNA transcription + 0.05 DNA replication + 0.05 Lipid + 0.2 Cofactor Pool + 20 H2O + 20 ATP => Biomass + 20 ADP + 20 Phosphate in the cytosol. Biomass Reaction, no gene assigned.
- Succinyl-CoA + CO2 + H+ + Reducedferredoxin <=> CoA + 2-Oxoglutarate + Oxidizedferredoxin in the cytosol. 2-oxoglutarate synthase (EC 1.2.7.3), encoded by cje:Cj0537 or cje:Cj0535 or cji:CJSA_0505 or cje:Cj0536.
- 2,5-Diaminopentanoate + 2-Oxoglutarate => L-Glutamate + L-Glutamate5-semialdehyde in the cytosol. Ornithine Aminotransferase, no gene assigned.
- 2 H+ + 2 Reducedferredoxin <=> H2 + 2 Oxidizedferredoxin in the cytosol. (FeFe)-hydrogenase (EC 1.12.7.2, 1.12.99.-), encoded by hala:Hrd1104_02775 or mfo:Metfor_0144 or atm:ANT_22050.
- 7 H+ + Selenite + 6 Reducedferredoxin <=> 3 H2O + Selenide + 6 Oxidizedferredoxin in the cytosol. Hydrogen-sulfide:ferredoxin oxidoreductase (EC 1.8.7.1), encoded by ppn:Palpr_1617.
- 3 H2O + 3 NADPH + Selenide => 3 NADP + 10 H+ + Selenite in the cytosol. Hydrogen selenide:NADP+ oxidoreductase (EC 1.8.1.2), no gene assigned.
- Selenite + AMP + 2 Cytochrome c3+ <=> 2 Cytochrome c2+ + Adenylylselenate in the cytosol. AMP,sulfite:(acceptor) oxidoreductase (EC 1.8.99.2), encoded by amt:Amet_3494.
- H2O + Nitrite + 2 Cytochrome c3+ <=> Nitrate + 3 H+ + 2 Cytochrome c2+ in the cytosol. Nitrite:(acceptor) oxidoreductase (EC 1.7.99.4), encoded by cje:Cj0780.
- O2 + 4 H+ + 4 Cytochrome c2+ <=> 2 H2O + 4 Cytochrome c3+ in the cytosol. Cytochrome C Oxidase (EC 1.7.2.1, 1.9.3.1), encoded by hhy:Halhy_4875 or shew:CKQ84_06780.
- 2 H2S2O3 + 2 Cytochrome c3+ => Tetrathionate + 2 H+ + 2 Cytochrome c2+ in the cytosol. Thiosulfate:ferricytochrome-c oxidoreductase (EC 1.8.2.2), no gene assigned.
- ATP + Adenylylselenate <=> 3'-Phosphoadenylylselenate + ADP + H+ in the cytosol. ATP:adenylylsulfate 3'-phosphotransferase (EC 2.7.1.25), encoded by brk:CWS35_01960 or taz:TREAZ_1731 or ave:Arcve_1017 or pmob:HG718_01310 or cad:Curi_c25190 or bju:BJ6T_83700.
- Monocarboxylic acid amide + H2O <=> Carboxylic acid + NH3 in the cytosol. Monocarboxylic acid amide amidohydrolase (EC 3.5.1.4), encoded by lagg:B0E33_10030 or vei:Veis_0353.
- Acyl-[acyl-carrier protein] + NADP <=> trans-2,3-Dehydroacyl-[acyl-carrier protein] + NADPH + H+ in the cytosol. 1.3.1.10-RXN (EC 1.3.1.104, 1.3.1.39), encoded by cje:Cj1400c.
- D-Glucuronyl-N-acetyl-1,3-beta-D-galactosaminylproteoglycan + UDP-N-acetyl-D-galactosamine <=> N-Acetyl-beta-D-galactosaminyl-1,4-beta-D-glucuronyl-N-acetyl-1,3- beta-D-galactosaminylproteoglycan + UDP in the cytosol. Udp-N-Acetyl-D-Galactosamine:D-Glucuronyl-N-Acetyl-1,3-Beta-D-Galactosaminylproteoglycan Beta-1,4-N-Acetylgalactosaminyltransferase (EC 2.4.1.175), encoded by this:HZT40_01845 or ag:BAC00523 or fbl:Fbal_0446.
- Plastoquinol-9 + 2 Oxidized plastocyanin <=> Plastoquinone A + 2 Reduced plastocyanin + 2 H+ in the cytosol. Plastoquinol:oxidized-plastocyanin oxidoreductase (EC 1.10.9.1), encoded by gme:Gmet_1922.
- Plastoquinol-1 + 2 Oxidized plastocyanin <=> Plastoquinone-1 + 2 H+ + 2 Reduced plastocyanin in the cytosol. Plastoquinol:oxidized-plastocyanin oxidoreductase (EC 1.10.9.1), encoded by gme:Gmet_1922.
- 3 H2O + NADP + H2S <=> NADPH + 5 H+ + Sulfite in the cytosol. Hydrogen Sulfide Nadp Oxidoreductase, encoded by mdr:MDOR_23490.
- H2S2O3 + O-Acetyl-L-serine + trdrd <=> Acetate + H+ + Sulfite + L-Cysteine + trdox in the cytosol. O3-Acetyl-L-serine acetate-lyase (adding hydrogen sulfide) (EC 2.5.1.47, 2.5.1.49), encoded by cje:Cj0912c or cjej:N564_01723.
- 1-Deoxy-D-xylulose + L-Tyrosine + L-Cysteine => 4-Hydroxy-benzylalcohol + H2O + CO2 + NH3 + Pyruvate + 2 H+ + 4-Methyl-5--2-hydroxyethyl-thiazole in the cytosol. thiazole synthesis from xylulose, no gene assigned.
- 2-Hydroxyethyl-ThPP + Pyruvate <=> TPP + (2S)-2-hydroxy-2-methyl-3-oxobutanoate in the cytosol. (S)-2-Acetolactate pyruvate-lyase (carboxylating) (EC 2.2.1.6), encoded by cje:Cj0574 or cje:Cj0575.
- 2-Oxobutyrate + 2-Hydroxyethyl-ThPP <=> 2-Aceto-2-hydroxybutanoate + TPP in the cytosol. (S)-2-Aceto-2-hydroxybutanoate pyruvate-lyase (carboxylating) (EC 2.2.1.6), encoded by cje:Cj0574 or cje:Cj0575.
- Pyruvate + 2-Hydroxyethyl-ThPP <=> TPP + ALCTT in the cytosol. 2-Acetolactate pyruvate-lyase (carboxylating) (EC 2.2.1.6), encoded by cje:Cj0574 or cje:Cj0575.
- H2O + Pyruvate + H+ + Glyceraldehyde3-phosphate => Phosphate + CO2 + 1-Deoxy-D-xylulose in the cytosol. Hypothetical enzyme, no gene assigned.
- NAD + 4-Hydroxy-benzylalcohol => p-Hydroxybenzaldehyde + NADH + H+ in the cytosol. 4-hydroxy-benzyl-alcohol dehydrogenase, no gene assigned.
- CTP + L-Cysteine + 4-phosphopantothenate => Phosphate + H+ + CDP + (R)-4'-Phosphopantothenoyl-L-cysteine in the cytosol. phosphopantothenate-cysteine ligase, no gene assigned.
- N-Acetylmuramoyl-Ala + H2O <=> N-Acetyl-D-muramoate + L-Alanine in the cytosol. N-Acetylmuramoyl-Ala amidohydrolase (EC 3.5.1.28), encoded by cje:Cj1269c or thet:F1847_00260 or cth:Cthe_0605.
- Base Q + tRNA guanine <=> tRNA queuine + Guanine in the cytosol. tRNA-guanine:queuine tRNA-ribosyltransferase (EC 2.4.2.29), encoded by psf:PSE_3210 or cje:Cj1010.
- Vitamin K + NADH + H+ <=> Reduced Vitamin K + NAD in the cytosol. NADH:(quinone-acceptor) oxidoreductase (EC 1.6.5.2), encoded by meth:MBMB1_1731.
- Adenosine 3-5-bisphosphate + H2O => Phosphate + AMP in the cytosol. 3'(2'),5'-BISPHOSPHATE-NUCLEOTIDASE-RXN (EC 3.1.3.7), encoded by bcp:BLBCPU_438 or dal:Dalk_2742 or cji:CJSA_1591 or kst:KSMBR1_2007.
- Methanol + H2O2 => Formaldehyde + 2 H2O in the cytosol. Methanol Hydrogen Peroxide Oxidoreductase (EC 1.11.1.21, 1.11.1.6, 1.11.1.7), encoded by cje:Cj1385.
- NADH + H+ + Oxidized glutathione <=> NAD + 2 GSH in the cytosol. glutathione-disulfide reductase (EC 1.8.1.7), encoded by llm:llmg_2331.
- dTDPglucose <=> dTDP-galactose in the cytosol. dTDPglucose 4-epimerase (EC 5.1.3.2), encoded by cje:Cj1131c.
- UDP-L-arabinofuranose <=> UDP-L-arabinose in the cytosol. Os03g0599800 protein (EC 5.4.99.30), encoded by cje:Cj1439c.
- tRNA containing cnm5s2U + H2O + O2 <=> tRNA containing 5-aminomethyl-2-thiouridine + H2O2 + Glyoxalate in the cytosol. tRNA containing 5-carboxymethylaminomethyl-2-thiouridine:oxygenoxidoreductase (EC 1.5.3.-), encoded by cje:Cj1268c.
- Glyoxalate + Ornithine => Glycine + L-Glutamate5-semialdehyde in the cytosol. Ornithine Ketoacid Aminotransferase (EC 2.6.1.13), no gene assigned.
- tRNA containing 5-aminomethyl-2-thiouridine + S-Adenosyl-L-methionine <=> tRNA containing 5-methylaminomethyl-2-thiouridylate + S-Adenosyl-homocysteine + H+ in the cytosol. S-adenosyl-L-methionine:tRNA 5-methylaminomethyl-2-thiouridinemethyltransferase (EC 2.1.1.61), encoded by cje:Cj1268c.
- Cobalt-precorrin 6B + 2 S-Adenosyl-L-methionine <=> Cobalt-precorrin 8 + CO2 + 2 S-Adenosyl-homocysteine + H+ in the cytosol. precorrin-6Y C5,15-methyltransferase (decarboxylating) (EC 2.1.1.132), encoded by mmx:MmarC6_1451.
- [Protein]-L-serine + UDP-N-acetylglucosamine <=> [Protein]-3-O-(N-acetyl-D-glucosaminyl)-L-serine + UDP in the cytosol. UDP-N-acetyl-D-glucosamine:protein-O-beta-N-acetyl-D-glucosaminyl transferase (EC 2.4.1.255), encoded by htq:FRZ44_11400.
- O2 + L-Malate => H2O2 + Oxaloacetate in the cytosol. Malate Oxidase (EC 1.1.3.3), encoded by cje:Cj0393c.
- Lipoamide + H+ + 3-Methyl-2-oxobutanoate => S-(2-Methylpropionyl)-dihydrolipoamide + CO2 in the cytosol. 3-Methyl-2-Oxobutanoate:Lipoamide Oxidoreductase(Decarboxylating And Acceptor-2-Methylpropanoylating) (EC 1.2.4.4), encoded by sta:STHERM_c19760 or nba:CUN60_05185.
- 2-Oxo-3-methylvalerate + H+ + Lipoamide <=> S-(2-Methylbutanoyl)-dihydrolipoamide + CO2 in the cytosol. 2-oxoisovalerate dehydrogenase, putative / 3-methyl-2-oxobutanoate dehydrogenase, putative / branched-chain alpha-keto acid dehydrogenase E1 alpha subunit, putative (EC 1.2.4.4), encoded by sta:STHERM_c19760 or nba:CUN60_05185.
- tRNA with a 3' cytidine + CTP <=> tRNA with a 3' CC + PPi + H+ in the cytosol. CTP:tRNA cytidylyltransferase (EC 2.7.7.72), encoded by cje:Cj0789.
- tRNA with a 3' CC + ATP <=> tRNA with a 3' CCA end + PPi + H+ in the cytosol. ATP:tRNA adenylyltransferase (EC 2.7.7.72), encoded by cje:Cj0789.
- H2O + 1,3-Bisphospho-D-glycerate => Phosphate + H+ + 3-Phosphoglycerate in the cytosol. Acylphosphatase (EC 3.6.1.7), encoded by laca:LAC1533_1324.
- H2O + ATP + Selenomethionine <=> Se-Adenosylselenomethionine + Phosphate + PPi + H+ in the cytosol. Atp:L-Selenomethione S-Adenosyltransferase (EC 2.5.1.6), encoded by cjx:BN867_10880.
- H2O + NAD + UDP-glucose => NADH + 4 H+ + UDPglucuronate in the cytosol. Udp Glucose Nad 6 Oxidoreductase, encoded by cje:Cj1441c.
- N-Acetyl-beta-D-galactosaminyl-(1->4)-beta-D- glucuronosylproteoglycan + UDPglucuronate <=> beta-D-Glucuronosyl-(1->3)-N-acetyl-beta-D-galactosaminyl-(1->4)- beta-D-glucuronosylproteoglycan + UDP in the cytosol. Alpha-D-Glucuronate:N-Acetyl-Beta-D-Galactosaminyl-(1->4)-Beta-D-Glucuronosyl-Proteoglycan 3-Beta-Glucuronosyltransferase (EC 2.4.1.226), encoded by this:HZT40_01845 or ag:BAC00523 or fbl:Fbal_0446.
- Citrate <=> Isocitrate in the cytosol. Aconitate Hydratase, Glyoxysome (EC 4.2.1.3), encoded by cje:Cj0835c.
- NAD + 4-(Phosphonooxy)-threonine => NADH + CO2 + 3-Amino-2-oxopropyl phosphate in the cytosol. 4-(phosphonooxy)threonine:NAD oxidoreductase (EC 1.1.1.262), encoded by rhj:HZY79_12550 or cje:Cj1239.
- ATP + N-Acetyl-beta-D-glucosamine <=> 2-acetamido-2-deoxy-1-O-phosphonato-alpha-D-glucopyranose + ADP + H+ in the cytosol. ATP:N-acetyl-D-glucosamine 1-phosphotransferase (EC 2.7.1.162), encoded by pleo:OHA_1_02959.
- Aldoxime <=> H2O + R-CN in the cytosol. Acetaldehyde oxime hydro-lyase (EC 4.99.1.5), encoded by noh:G5V57_16060.
- Palmitoyl-CoA + H+ + Glycerol-3-phosphate => 1-hexadecanoyl-sn-glycerol 3-phosphate + CoA in the cytosol. Glycerol-3-Phosphate: Acyl-Coa Acyltransferase (16:0) (EC 2.3.1.15), no gene assigned.
- Palmitoyl-ACP + 1-hexadecanoyl-sn-glycerol 3-phosphate + H+ => 1,2-dihexadecanoyl-sn-glycerol 3-phosphate + ACP in the cytosol. 1-hexadecanoyl-sn-glycerol 3-phosphate O-acyltransferase (n-C16:0) (EC 2.3.1.51), no gene assigned.
- H2O + 1,2-dihexadecanoyl-sn-glycerol 3-phosphate => 1,2-Diacyl-sn-glycerol dihexadecanoyl + Phosphate + H+ in the cytosol. Phosphatidate phosphatase (n-C16:0) (EC 3.1.3.4), no gene assigned.
- UDP-glucose + 1,2-Diacyl-sn-glycerol dihexadecanoyl => UDP + Monoglucosyl-1,2 dipalmitoylglycerol in the cytosol. palmitoyl-UDP-glucosyltransferase (monoglucosyl), no gene assigned.
- Monoglucosyl-1,2 dipalmitoylglycerol + UDP-glucose => Diglucosyl-1,2 dipalmitoylglycerol + UDP in the cytosol. palmitoyl-UDP-glucosyltransferase (diglucosyl), no gene assigned.
- 0.005 Phosphatidylglycerol dioctadecanoyl + 0.005 Diglucosyl-1,2 dimyristoylglycerol + 0.005 Phosphatidylglycerophosphate ditetradecanoyl + 0.005 Phosphatidylglycerophosphate dihexadecanoyl + 0.005 Diglucosyl-1,2 dipalmitoylglycerol + 0.005 Monoglucosyl-1,2 dipalmitoylglycerol + 0.005 Monoglucosyl-1,2 dimyristoylglycerol => Lipid in the cytosol. Lipid composition, no gene assigned.
- CTP + 1,2-dihexadecanoyl-sn-glycerol 3-phosphate => PPi + H+ + CDP-1,2-dihexadecanoylglycerol in the cytosol. CDP-diacylglycerol synthetase (n-C16:0) (EC 2.7.7.41), no gene assigned.
- CDP-1,2-dihexadecanoylglycerol + Glycerol-3-phosphate => Phosphatidylglycerophosphate dihexadecanoyl + CMP in the cytosol. Phosphatidylglycerol synthase (n-C16:0) (EC 2.7.8.5), no gene assigned.
- H2O + AIR => 0.5 O2 + Phosphate + Glycolaldehyde + Toxopyrimidine in the cytosol. 4-amino-5-hydroxymethyl-2-methylpyrimidine synthetase, no gene assigned.
- H2O + CMP + H+ => NH3 + UMP in the cytosol. dCMP deaminase (CMP) (EC 3.5.4.12), no gene assigned.
- dATP + 0.5 dCTP + TTP + 0.5 dGTP + 4 ATP + H2O => DNA replication + 4 ADP + 4 Phosphate + PPi in the cytosol. DNA replication, no gene assigned.
- Glycerol-3-phosphate + Myristoyl-ACP => 1-tetradecanoyl-sn-glycerol 3-phosphate + ACP in the cytosol. glycerol-3-phosphate acyltransferase (C14:0) (EC 2.3.1.15), no gene assigned.
- 1-tetradecanoyl-sn-glycerol 3-phosphate + H+ + Myristoyl-ACP => 1,2-ditetradecanoyl-sn-glycerol 3-phosphate + ACP in the cytosol. 1-tetradecanoyl-sn-glycerol 3-phosphate O-acyltransferase (n-C14:0) (EC 2.3.1.51), no gene assigned.
- 1,2-ditetradecanoyl-sn-glycerol 3-phosphate + CTP => PPi + H+ + CDP-1,2-ditetradecanoylglycerol in the cytosol. CDP-diacylglycerol synthetase (n-C14:0) (EC 2.7.7.41), no gene assigned.
- CDP-1,2-ditetradecanoylglycerol + Glycerol-3-phosphate => Phosphatidylglycerophosphate ditetradecanoyl + CMP in the cytosol. Phosphatidylglycerol synthase (n-C14:0) (EC 2.7.8.5), no gene assigned.
- H2O + 1,2-ditetradecanoyl-sn-glycerol 3-phosphate => Phosphate + H+ + 1,2-Diacyl-sn-glycerol ditetradecanoyl in the cytosol. Phosphatidate phosphatase (n-C14:0) (EC 3.1.3.4), no gene assigned.
- 1,2-Diacyl-sn-glycerol ditetradecanoyl + UDP-glucose => Monoglucosyl-1,2 dimyristoylglycerol + UDP in the cytosol. myristoyl-UDP-glucosyltransferase (monoglucosyl), no gene assigned.
- UDP-glucose + Monoglucosyl-1,2 dimyristoylglycerol => UDP + Diglucosyl-1,2 dimyristoylglycerol in the cytosol. myristoyl-UDP-glucosyltransferase (diglucosyl), no gene assigned.
- H2O + NAD + N2 => NADH + H+ + Nitrous oxide in the cytosol. Nitrogen:(NAD) oxidoreductase (N2O-forming) (EC 1.7.99.6), no gene assigned.
- Nitrous oxide + NAD(P)+ + H2O => 2 NO + NADH-P-OR-NOP + H+ in the cytosol. Nitric Oxide Reductase [Nad(P), Nitrous Oxide-Forming] (EC 1.7.1.14), no gene assigned.
- 2 O2 + 2 NO + NADH-P-OR-NOP => H+ + 2 Nitrate + NAD(P)+ in the cytosol. Nitric Oxide,Nad(P)H:Oxygen Oxidoreductase (EC 1.14.12.17), no gene assigned.
- 0.5 CTP + 0.5 UTP + 2 ATP + 0.5 GTP + H2O => RNA transcription + 2 ADP + 2 Phosphate + PPi in the cytosol. RNA transcription, no gene assigned.
- CoA + L-Threonine => Acetyl-CoA + Glycine + H2 in the cytosol. Threonine dehydrogenase, no gene assigned.
- Carboxybiotin-carboxyl-carrier protein + Acetyl-CoA <=> Malonyl-CoA + Holo-[carboxylase] in the cytosol. Acetyl-Coa Carboxylase (Biotin-Dependent) (EC 6.4.1.2), encoded by cje:Cj0443 or cje:Cj0127c.
- ATP + H2CO3 + Holo-[carboxylase] <=> ADP + Phosphate + H+ + Carboxybiotin-carboxyl-carrier protein in the cytosol. biotin carboxylase (EC 6.3.4.14), encoded by cje:Cj1290c.
- 0.005 Folate + 0.005 Mg + 0.005 Na+ + 0.005 Ca2+ + 0.005 K+ + 0.005 BIOT + 0.005 PAN + 0.005 Pyridoxol + 0.005 Nicotinamide + 0.005 ABEE + 0.005 Riboflavin + 0.005 Thiamin + 0.005 Co2+ + 0.005 Mn2+ + 0.005 Fe2+ + 0.005 Cl- + 0.005 Acetyl-CoA + 0.0005 CoA + 0.0005 FAD + 0.005 NAD + 0.005 NADH + 0.005 NADP + 0.005 NADPH + 0.005 ATP + 0.005 ADP + 0.5 Phosphate + 0.005 PPi + 0.005 GTP + 0.005 GDP => Cofactor Pool in the cytosol. Cofactor Pool, no gene assigned.
- H2O + L-Arginine => Urea + 2,5-Diaminopentanoate in the cytosol. Arginase, no gene assigned.
- ATP + NH3 + L-Aspartate => L-Asparagine + ADP + Phosphate + H+ in the cytosol. L-Aspartate:ammonia ligase (ADP-forming) (EC 6.3.1.4), no gene assigned.
- 16 NADPH + 15 H+ + Acetoacetyl-ACP + 7 Malonyl-acyl-carrierprotein- => 8 H2O + 16 NADP + 7 CO2 + 7 ACP + Octadecanoyl-ACP in the cytosol. Fatty Acid Biosynthesis (N-C18:0), no gene assigned.
- 1-octadecanoyl-sn-glycerol 3-phosphate + Octadecanoyl-ACP + 2 H+ => 1,2-dioctadecanoyl-sn-glycerol 3-phosphate + ACP in the cytosol. 1-octadecanoyl-sn-glycerol 3-phosphate O-acyltransferase (n-C18:0) (EC 2.3.1.51), no gene assigned.
- CTP + 1,2-dioctadecanoyl-sn-glycerol 3-phosphate => CDP-1,2-dioctadecanoylglycerol + PPi + H+ in the cytosol. CDP-diacylglycerol synthetase (n-C18:0) (EC 2.7.7.41), no gene assigned.
- Glycerol-3-phosphate + CDP-1,2-dioctadecanoylglycerol => Phosphatidylglycerophosphate dioctadecanoyl + CMP in the cytosol. Phosphatidylglycerol synthase (n-C18:0) (EC 2.7.8.5), no gene assigned.
- H2O + Phosphatidylglycerophosphate dioctadecanoyl => Phosphate + H+ + Phosphatidylglycerol dioctadecanoyl in the cytosol. phosphatidylglycerol phosphate phosphatase (n-C18:0) (EC 3.1.3.27), no gene assigned.
- H+ + Glycerol-3-phosphate + Octadecanoyl-ACP => ACP + 1-octadecanoyl-sn-glycerol 3-phosphate in the cytosol. glycerol-3-phosphate acyltransferase (C18:0) (EC 2.3.1.15), no gene assigned.

Genes: bbt:BBta_1068, cje:Cj0053c, cje:Cj1633, loki:Lokiarch_10700, cje:Cj0780, acaa:ACAN_0617, tjr:TherJR_1765, caby:Cabys_1654, hmr:Hipma_0333, lsd:EMK97_18055, wen:wHa_01880, gtl:EP073_05690, slac:SKTS_23530, paco:AACT_2886, had:CDV25_03565, dsf:UWK_03168, swo:Swol_0600, micg:GJV80_17860, cje:Cj1598, tpi:TREPR_3204, brk:CWS35_01960, taz:TREAZ_1731, ave:Arcve_1017, pmob:HG718_01310, cad:Curi_c25190, bju:BJ6T_83700, cje:Cj0537, cje:Cj0535, cji:CJSA_0505, cje:Cj0536, amt:Amet_3494, lagg:B0E33_10030, vei:Veis_0353, cje:Cj1400c, this:HZT40_01845, ag:BAC00523, fbl:Fbal_0446, hala:Hrd1104_02775, mfo:Metfor_0144, atm:ANT_22050, sks:FCN78_13890, mad:HP15_p187g91, psm:PSM_A1198, amac:MASE_09290, scot:HBA18_16695, gme:Gmet_1922, mdr:MDOR_23490, cje:Cj1269c, thet:F1847_00260, cth:Cthe_0605, psf:PSE_3210, cje:Cj1010, cje:Cj0912c, cjej:N564_01723, meth:MBMB1_1731, bcp:BLBCPU_438, dal:Dalk_2742, cji:CJSA_1591, kst:KSMBR1_2007, cje:Cj0443, cje:Cj0127c, ppn:Palpr_1617, cje:Cj0574, cje:Cj0575, cje:Cj1385, hhy:Halhy_4875, shew:CKQ84_06780, llm:llmg_2331, cje:Cj1131c, cje:Cj1439c, cje:Cj1268c, htq:FRZ44_11400, cje:Cj0393c, cje:Cj1290c, sta:STHERM_c19760, nba:CUN60_05185, cje:Cj0789, mmx:MmarC6_1451, laca:LAC1533_1324, cjx:BN867_10880, cje:Cj1441c, cje:Cj0835c, rhj:HZY79_12550, cje:Cj1239, pleo:OHA_1_02959, noh:G5V57_16060